One subsystem of ectocyc_23_juillet_correct_with_REVERSE (sthiele/pyasp), a genome-scale metabolic model of an organism or community that the file does not name: 28 reactions.
The model file names no subsystems; reactions are grouped by the subsystem or pathway that their identifiers have in BiGG, VMH, KEGG or MetaCyc, so a group may be only a fragment of its pathway.

- ammonium: H4N [CCO-OUT] → ammonium: H4N [CCO-IN]. Ammonia transport via diffusion, no gene assigned.
- a sphinganine (C18): C18H40NO2 [CCO-OUT] + a long-chain acyl-CoA: [CCO-OUT] → a dihydroceramide: [CCO-CYTOSOL] + coenzyme A: C21H32N7O16P3S [CCO-CYTOSOL]. RXN3DJ-118, no gene assigned.
- orotate: C5H3N2O4 [CCO-IN] + 2 H+: H [CCO-IN] + 2 e-: [CCO-CYTOSOL] ⇌ (S)-dihydroorotate: C5H5N2O4 [CCO-IN]. RXN0-6490, no gene assigned.
- (S)-dihydroorotate: C5H5N2O4 [CCO-IN] + a menaquinone: [CCO-CYTOSOL] → orotate: C5H3N2O4 [CCO-IN] + a menaquinol: [CCO-CYTOSOL]. RXN0-6554, no gene assigned.
- (S)-dihydroorotate: C5H5N2O4 [CCO-IN] → 2 e-: [CCO-CYTOSOL] + 2 H+: H [CCO-IN] + orotate: C5H3N2O4 [CCO-IN]. RXN0-6490_REVERSE, no gene assigned.
- pyruvate: C3H3O3 [CCO-IN] + 2 H+: H [CCO-IN] + 2 e-: [CCO-CYTOSOL] ⇌ (R)-lactate: C3H5O3 [CCO-IN]. RXN0-5261, no gene assigned.
- (R)-lactate: C3H5O3 [CCO-IN] → pyruvate: C3H3O3 [CCO-IN] + 2 e-: [CCO-CYTOSOL] + 2 H+: H [CCO-IN]. RXN0-5261_REVERSE, no gene assigned.
- dihydroxyacetone phosphate: C3H5O6P [CCO-IN] + 2 H+: H [CCO-IN] + 2 e-: [CCO-CYTOSOL] ⇌ sn-glycerol-3-phosphate: C3H7O6P [CCO-IN]. RXN0-5257, no gene assigned.
- sn-glycerol-3-phosphate: C3H7O6P [CCO-IN] → 2 e-: [CCO-CYTOSOL] + 2 H+: H [CCO-IN] + dihydroxyacetone phosphate: C3H5O6P [CCO-IN]. RXN0-5257_REVERSE, no gene assigned.
- a menaquinone: [CCO-CYTOSOL] + 2 H+: H [CCO-IN] + 2 e-: [CCO-CYTOSOL] → a menaquinol: [CCO-CYTOSOL]. TRANS-RXN0-234, no gene assigned.
- a ubiquinone: [CCO-CYTOSOL] + 2 H+: H [CCO-IN] + 2 e-: [CCO-CYTOSOL] → a ubiquinol: [CCO-CYTOSOL]. RXN0-5244, no gene assigned.
- a ubiquinol: [CCO-CYTOSOL] + NAD+: C21H26N7O14P2 [CCO-IN] → a ubiquinone: [CCO-CYTOSOL] + H+: H [CCO-IN] + NADH: C21H27N7O14P2 [CCO-IN]. NADH-DEHYDROG-A-RXN_REVERSE, no gene assigned.
- NAD+: C21H26N7O14P2 [CCO-IN] + H+: H [CCO-IN] + 2 e-: [CCO-CYTOSOL] ⇌ NADH: C21H27N7O14P2 [CCO-IN]. RXN0-5248, no gene assigned.
- NADH: C21H27N7O14P2 [CCO-IN] → 2 e-: [CCO-CYTOSOL] + H+: H [CCO-IN] + NAD+: C21H26N7O14P2 [CCO-IN]. RXN0-5248_REVERSE, no gene assigned.
- an electron-transfer-related quinone: [CCO-CYTOSOL] + 2 H+: H [CCO-IN] + 2 e-: [CCO-CYTOSOL] → an electron-transfer-related quinol: [CCO-CYTOSOL]. RXN0-5259, no gene assigned.
- an oxidized plastocyanin: [CCO-IN] + e-: [CCO-CYTOSOL] → a reduced plastocyanin: [CCO-IN]. RXN-12647, no gene assigned.
- a plastoquinone: C53H80O2 [CCO-CYTOSOL] + 2 e-: [CCO-CYTOSOL] + 2 H+: H [CCO-IN] → a plastoquinol: C53H82O2 [CCO-CYTOSOL]. RXN-12648, no gene assigned.
- fumarate: C4H2O4 [CCO-IN] + 2 H+: H [CCO-IN] + 2 e-: [CCO-CYTOSOL] ⇌ succinate: C4H4O4 [CCO-IN]. RXN0-5245, no gene assigned.
- succinate: C4H4O4 [CCO-IN] → 2 e-: [CCO-CYTOSOL] + 2 H+: H [CCO-IN] + fumarate: C4H2O4 [CCO-IN]. RXN0-5245_REVERSE, no gene assigned.
- arsenite: H2O3As [CCO-IN] + H2O: H2O [CCO-IN] + ATP: C10H12N5O13P3 [CCO-IN] ⇌ arsenite: H2O3As [CCO-OUT] + phosphate: HO4P [CCO-IN] + ADP: C10H12N5O10P2 [CCO-IN] + H+: H [CCO-IN]. 3.6.3.16-RXN, no gene assigned.
- H+: H [CCO-IN] + ATP: C10H12N5O13P3 [CCO-IN] + H2O: H2O [CCO-IN] ⇌ H+: H [CCO-OUT] + ADP: C10H12N5O10P2 [CCO-IN] + phosphate: HO4P [CCO-IN]. 3.6.3.6-RXN, no gene assigned.
- H+: H [CCO-OUT] + ADP: C10H12N5O10P2 [CCO-IN] + phosphate: HO4P [CCO-IN] → H+: H [CCO-IN] + ATP: C10H12N5O13P3 [CCO-IN] + H2O: H2O [CCO-IN]. 3.6.3.6-RXN_REVERSE, no gene assigned.
- Cu2+: Cu [CCO-IN] + ATP: C10H12N5O13P3 [CCO-IN] + H2O: H2O [CCO-IN] → Cu2+: Cu [CCO-OUT] + ADP: C10H12N5O10P2 [CCO-IN] + phosphate: HO4P [CCO-IN] + H+: H [CCO-IN]. 3.6.3.4-RXN, no gene assigned.
- H+: H [CCO-IN] + ADP: C10H12N5O10P2 [CCO-IN] + arsenite: H2O3As [CCO-OUT] + phosphate: HO4P [CCO-IN] → arsenite: H2O3As [CCO-IN] + ATP: C10H12N5O13P3 [CCO-IN] + H2O: H2O [CCO-IN]. 3.6.3.16-RXN_REVERSE, no gene assigned.
- 4 H+: H [CCO-OUT] + ADP: C10H12N5O10P2 [CCO-IN] + phosphate: HO4P [CCO-IN] → 3 H+: H [CCO-IN] + ATP: C10H12N5O13P3 [CCO-IN] + H2O: H2O [CCO-IN]. ATPSYN-RXN_REVERSE, no gene assigned.
- 4 H+: H [CCO-IN] → 4 H+: H [CCO-OUT]. RXN0-5267.cp, no gene assigned.
- L-ascorbate: C6H7O6 [CCO-OUT] + H+: H [CCO-OUT] → L-ascorbate: C6H7O6 [CCO-IN] + H+: H [CCO-IN]. ascorbate transport in via proton symport, no gene assigned.
- 2 H+: H [CCO-IN] → 2 H+: H [CCO-OUT]. TRANS-RXN-218.cd, no gene assigned.

Subsystem: Transport